AGORA2 Streptococcus mutans GS 5: Reactions with no subsystem
Organism: Streptococcus mutans GS 5
13 reactions and 14 genes.

- ADP [cytosol] + 4 H+ [extracellular space] + phosphate [cytosol] -> ATP [cytosol] + H2O [cytosol] + 3 H+ [cytosol]. ATP synthase (four protons for one ATP) (EC 3.6.3.14), encoded by SMUGS5_RS06880 and SMUGS5_RS06885 and unknown gene and (SMUGS5_RS06870 or I6L88_RS02085) and SMUGS5_RS06890 and unknown genes and SMUGS5_RS06875. MetaNetX MNXR81785.
- 2 H+ [cytosol] + 0.5 O2 [cytosol] + Ubiquinol-8 [cytosol] -> H2O [cytosol] + 2 H+ [extracellular space] + Ubiquinone-8 [cytosol]. cytochrome oxidase bd (ubiquinol-8: 2 protons) (EC 1.10.3.14), encoded by unknown genes and SMUGS5_RS05205. MetaNetX MNXR55178.
- 2 Fe2+ + H+ + NAD+ <-> 2 Fe3+ + NADH in the cytosol. Fe2 NAD oxidoreductase, encoded by SMUGS5_RS02470. MetaNetX MNXR7459.
- 0.0079397 10-Formyltetrahydrofolate + 0.0079397 2-Demethylmenaquinone 8 + 0.0079397 5-Methyltetrahydrofolate + 0.0079397 acyl carrier protein + 0.0018061 Peptidoglycan polymer (n subunits) + 0.0079397 Adenosylcobalamin + 0.0018061 Anteisoheptadecanoyllipoteichoic acid (n=24), linked, unsubstituted + 0.0018061 Anteisoheptadecanoyllipoteichoic acid (n=24), linked, N-acetyl-D-glucosamine + 0.0018061 Anteisoheptadecanoyllipoteichoic acid (n=24), linked, D-alanine substituted + 0.0018061 Anteisoheptadecanoyllipoteichoic acid (n=24), linked, glucose substituted + 0.26756 L-alanine + 0.0079397 S-Adenosyl-L-methionine + 0.1934 L-arginine + 0.14833 L-asparagine + 0.14833 L-aspartate + 41.2914 ATP + 0.0079397 calcium(2+) + 0.0079397 Chloride + 0.0085871 cardiolipin (tetraoctadecanoyl, n-C18:0) + 0.0085871 cardiolipin (14-methyl-hexadecanoyl, anteiso-C17) + 0.0085871 cardiolipin (15-methyl-hexadecanoyl, iso-C17) + 0.0079397 CoA + 0.0079397 Co2+ + 0.026124 CTP + 0.0079397 Cu2+ + 0.056954 L-cysteine + 0.016986 dATP + 0.0098908 dCTP + 0.0098908 dGTP + DNA replication + 0.016986 dTTP + 0.0079397 FAD + 0.0079397 Fe2+ + 0.0079397 Fe3+ + 0.261 L-glutamine + 0.261 L-glutamate + 0.40933 Glycine + 0.0018061 glycerol teichoic acid (n=45), linked, unsubstituted + 0.0018061 glycerol teichoic acid (n=45), linked, D-ala substituted + 0.0018061 glycerol teichoic acid (n=45), linked, glucose substituted + 0.0079397 Reduced glutathione + 0.042403 GTP + 41.257 H+ + 0.081948 L-histidine + 0.0018061 Isoheptadecanoyllipoteichoic acid (n=24), linked, unsubstituted + 0.0018061 Isoheptadecanoyllipoteichoic acid (n=24), linked, N-acetyl-D-glucosamine + 0.0018061 Isoheptadecanoyllipoteichoic acid (n=24), linked, D-alanine substituted + 0.0018061 Isoheptadecanoyllipoteichoic acid (n=24), linked, glucose substituted + 0.27043 L-isoleucine + 0.0079397 potassium + 0.34746 L-leucine + 0.3237 L-lysine + 0.1135 L-methionine + 0.0079397 magnesium + 0.0079397 Mn2+ + 0.0079397 Menaquinone 8 + 0.0079397 NAD+ + 0.0079397 NADP+ + 0.0085871 phosphatidylethanolamine (dioctadecanoyl, n-C18:0) + 0.0085871 Phosphatidylethanolamine (14-methyl-hexadecanoyl, anteiso-C17) + 0.0085871 Phosphatidylethanolamine (15-methyl-hexadecanoyl, iso-C17) + 0.0085871 Phosphatidylglycerol (dioctadecanoyl, n-C18:0) + 0.0085871 Phosphatidylglycerol (14-methyl-hexadecanoyl, anteiso-C17) + 0.0085871 Phosphatidylglycerol (15-methyl-hexadecanoyl, iso-C17) + 0.17619 L-phenylalanine + 0.0079397 Protoheme + 0.16103 L-proline + Protein biosynthesis + 0.0079397 Putrescine + 0.0079397 Pyridoxal 5-phosphate + 0.0079397 Ubiquinone-8 + 0.0079397 Riboflavin + RNA transcription + 0.21675 L-serine + 0.0079397 Siroheme + 0.0079397 sulfate + 0.0079397 Spermidine + 0.0018061 Stearoyllipoteichoic acid (n=24), linked, unsubstituted + 0.0018061 Stearoyllipoteichoic acid (n=24), linked, N-acetyl-D-glucosamine + 0.0018061 Stearoyllipoteichoic acid (n=24), linked, D-alanine substituted + 0.0018061 Stearoyllipoteichoic acid (n=24), linked, glucose substituted + 0.0018061 minor teichoic acid (acetylgalactosamine glucose phosphate, n=30) + 0.0079397 5,6,7,8-Tetrahydrofolate + 0.0079397 Thiamine diphosphate + 0.18684 L-threonine + 0.054496 L-tryptophan + 0.11104 L-tyrosine + 0.0018061 Undecaprenyl diphosphate + 0.028225 UTP + 0.30772 L-valine + 0.0079397 Zinc -> 0.0072242 Peptidoglycan polymer (n-1 subunits) + 41.257 ADP + 0.0079397 apoprotein + Produced biomass + 0.0079397 Cobinamide + 0.0079397 5,6-Dimethylbenzimidazole + 45.354 H2O + 41.2491 phosphate + 0.1849 Diphosphate in the cytosol. bio1, no gene assigned.
- H+ + NADH + Riboflavin -> NAD+ + Reduced riboflavin in the cytosol. flavin reductase (NAD) (EC 1.5.1.36, 1.5.1.41), encoded by SMUGS5_RS02610. MetaNetX MNXR82867.
- Reduced ferredoxin + NADP+ <-> Oxidized ferredoxin + H+ + NADPH in the cytosol. ferredoxin oxidoreductase (EC 1.18.1.2), encoded by WP_002271153.1. MetaNetX MNXR2293.
- H+ + Menaquinone 8 + NADH -> Menaquinol 8 + NAD+ in the cytosol. NADH dehydrogenase (menaquinone-8 & 0 protons) (EC 1.6.5.3), encoded by WP_011074505.1 or WP_002269630.1. MetaNetX MNXR83428.
- H+ + NADH + Ubiquinone-8 -> NAD+ + Ubiquinol-8 in the cytosol. NADH dehydrogenase (ubiquinone-8 ) (EC 1.6.5.3), encoded by WP_002269630.1 or WP_011074505.1. MetaNetX MNXR83430.
- 4.5 H+ [cytosol] + NADH [cytosol] + Ubiquinone-8 [cytosol] -> 3.5 H+ [extracellular space] + NAD+ [cytosol] + Ubiquinol-8 [cytosol]. NADH dehydrogenase (ubiquinone-8 & 3.5 protons) (EC 1.6.5.3), encoded by nox. MetaNetX MNXR83431.
- 3 H+ [cytosol] + Menaquinone 8 [cytosol] + NADH [cytosol] -> 2 H+ [extracellular space] + Menaquinol 8 [cytosol] + NAD+ [cytosol]. NADH dehydrogenase (menaquinone-8 & 2 protons) (EC 1.6.5.3), encoded by nox. MetaNetX MNXR69516.
- 2-Demethylmenaquinone 8 [cytosol] + 3.8 H+ [cytosol] + NADH [cytosol] -> 2-Demethylmenaquinol 8 [cytosol] + 2.8 H+ [extracellular space] + NAD+ [cytosol]. NADH dehydrogenase (demethylmenaquinone-8 & 2.8 protons) (EC 1.6.5.3), encoded by nox. MetaNetX MNXR69517.
- 2-Demethylmenaquinone 8 + H+ + NADH -> 2-Demethylmenaquinol 8 + NAD+ in the cytosol. NADH dehydrogenase (demethylmenaquinone-8 & 0 protons) (EC 1.6.5.3), encoded by WP_002269630.1 or WP_011074505.1. MetaNetX MNXR26765.
- Glycerol 3-phosphate + Chinone <-> Dihydroxyacetone phosphate + Hydroquinone in the cytosol. sn-glycerol 3-phosphate:quinone oxidoreductase, encoded by WP_014834818.1.